208479.0 (lanl/friendlyNets): Fatty acid elongation
Organism: Enterocloster bolteae
13 reactions and 7 genes.
The model file names no subsystems; reactions are grouped by the subsystem or pathway that their identifiers have in BiGG, VMH, KEGG or MetaCyc, so a group may be only a fragment of its pathway.

reaction | equation | compartment | EC | gene rule | PMID
rxn03248_c0: Hexanoyl-CoA:acetyl-CoA C-acyltransferase | Hexanoyl-CoA + Acetyl-CoA <=> 3-Oxooctanoyl-CoA + CoA | cytosol | 2.3.1.16 | UOX69269.1 or UOX71015.1 or UOX70398.1 or UOX70236.1 | -
rxn03245_c0: (S)-Hydroxydecanoyl-CoA hydro-lyase | (S)-Hydroxydecanoyl-CoA <=> (2E)-Decenoyl-CoA + H2O | cytosol | 4.2.1.17, 4.2.1.74 | UOX70478.1 or UOX70401.1 or UOX70399.1 | -
rxn02911_c0: (S)-3-Hydroxydodecanoyl-CoA hydro-lyase | (S)-3-Hydroxydodecanoyl-CoA <=> (2E)-Dodecenoyl-CoA + H2O | cytosol | 4.2.1.17, 4.2.1.74 | UOX70478.1 or UOX70401.1 or UOX70399.1 | -
rxn03240_c0: (S)-3-Hydroxyhexadecanoyl-CoA hydro-lyase | (S)-3-Hydroxyhexadecanoyl-CoA <=> (2E)-Hexadecenoyl-CoA + H2O | cytosol | 4.2.1.17, 4.2.1.74 | UOX70478.1 or UOX70401.1 or UOX70399.1 | -
rxn02680_c0: Octanoyl-CoA:acetyl-CoA C-acyltransferase | Octanoyl-CoA + Acetyl-CoA <=> 3-Oxodecanoyl-CoA + CoA | cytosol | 2.3.1.16 | UOX69269.1 or UOX71015.1 or UOX70398.1 or UOX70236.1 or UOX69269.1 or UOX71015.1 or UOX70398.1 or UOX70236.1 | -
rxn02804_c0: myristoyl-CoA:acetylCoA C-myristoyltransferase | Myristoyl-CoA + Acetyl-CoA <=> 3-Oxopalmitoyl-CoA + CoA | cytosol | 2.3.1.155, 2.3.1.16 | UOX69269.1 or UOX71015.1 or UOX70398.1 or UOX70236.1 | -
rxn03247_c0: (S)-Hydroxyoctanoyl-CoA hydro-lyase | (S)-Hydroxyoctanoyl-CoA <=> (2E)-Octenoyl-CoA + H2O | cytosol | 4.2.1.17, 4.2.1.74 | UOX70478.1 or UOX70401.1 or UOX70399.1 | -
rxn03243_c0: Decanoyl-CoA:acetyl-CoA C-acyltransferase | Decanoyl-CoA + Acetyl-CoA <=> 3-Oxododecanoyl-CoA + CoA | cytosol | 2.3.1.16 | UOX69269.1 or UOX71015.1 or UOX70398.1 or UOX70236.1 or UOX69269.1 or UOX71015.1 or UOX70398.1 or UOX70236.1 | -
rxn03249_c0: (S)-Hydroxyhexanoyl-CoA:NAD+ oxidoreductase | (S)-Hydroxyhexanoyl-CoA + NAD <=> 3-Oxohexanoyl-CoA + NADH + H+ | cytosol | 1.1.1.211, 1.1.1.35 | UOX70399.1 | -
rxn00874_c0: butanoyl-CoA:acetyl-CoA C-butanoyltransferase | Acetyl-CoA + Butyryl-CoA <=> CoA + 3-Oxohexanoyl-CoA | cytosol | 2.3.1.16, 2.3.1.9 | UOX69269.1 or UOX71015.1 or UOX70398.1 or UOX70236.1 or UOX69269.1 or UOX71015.1 or UOX70398.1 or UOX70236.1 | -
rxn03241_c0: (S)-3-Hydroxytetradecanoyl-CoA hydro-lyase | (S)-3-Hydroxytetradecanoyl-CoA <=> (2E)-Tetradecenoyl-CoA + H2O | cytosol | 4.2.1.17, 4.2.1.74 | UOX70478.1 or UOX70401.1 or UOX70399.1 | -
rxn03250_c0: (S)-Hydroxyhexanoyl-CoA hydro-lyase | (S)-Hydroxyhexanoyl-CoA <=> (2E)-Hexenoyl-CoA + H2O | cytosol | 4.2.1.-, 4.2.1.17, 4.2.1.74 | UOX70478.1 or UOX70401.1 or UOX70399.1 | -
rxn06510_c0: Lauroyl-CoA:acetyl-CoA C-acyltransferase | Lauroyl-CoA + Acetyl-CoA <=> 3-Oxotetradecanoyl-CoA + CoA | cytosol | 2.3.1.16 | UOX69269.1 or UOX71015.1 or UOX70398.1 or UOX70236.1 or UOX69269.1 or UOX71015.1 or UOX70398.1 or UOX70236.1 | -